# Biosynthesis of amino acids - Lacticaseibacillus casei 12A
KEGG pathway lcx01230
Organism: Lacticaseibacillus casei 12A (Prokaryotes > Bacteria > Bacilli > Lacticaseibacillus)
Derived from the reference map by orthology, which does not show that the pathway is active here.
Class: Pathway map

Lysine biosynthesis, acetyl-DAP pathway, aspartate => lysine (module M00525, complete in this genome):
1. L-Aspartate => 4-Phospho-L-aspartate. ATP + L-Aspartate <=> ADP + 4-Phospho-L-aspartate (R00480, EC 2.7.2.4). Catalysed by aspartate kinase: LCA12A_0695, LCA12A_1036.
2. 4-Phospho-L-aspartate => L-Aspartate 4-semialdehyde. L-Aspartate 4-semialdehyde + Orthophosphate + NADP+ <=> 4-Phospho-L-aspartate + NADPH + H+ (R02291, EC 1.2.1.11). Catalysed by aspartate-semialdehyde dehydrogenase: LCA12A_1038.
3. L-Aspartate 4-semialdehyde => (2S,4S)-4-Hydroxy-2,3,4,5-tetrahydrodipicolinate. L-Aspartate 4-semialdehyde + Pyruvate <=> (2S,4S)-4-Hydroxy-2,3,4,5-tetrahydrodipicolinate + H2O (R10147, EC 4.3.3.7). Catalysed by 4-hydroxy-tetrahydrodipicolinate synthase: LCA12A_0403, LCA12A_1032.
4. (2S,4S)-4-Hydroxy-2,3,4,5-tetrahydrodipicolinate => 2,3,4,5-Tetrahydrodipicolinate. 2,3,4,5-Tetrahydrodipicolinate + NAD+ + H2O <=> (2S,4S)-4-Hydroxy-2,3,4,5-tetrahydrodipicolinate + NADH + H+ (R04198, EC 1.17.1.8). Catalysed by 4-hydroxy-tetrahydrodipicolinate reductase: LCA12A_1031. Alternatively: 2,3,4,5-Tetrahydrodipicolinate + NADP+ + H2O <=> (2S,4S)-4-Hydroxy-2,3,4,5-tetrahydrodipicolinate + NADPH + H+ (R04199, EC 1.17.1.8). Catalysed by 4-hydroxy-tetrahydrodipicolinate reductase: LCA12A_1031.
5. 2,3,4,5-Tetrahydrodipicolinate => N-Acetyl-L-2-amino-6-oxopimelate. 2,3,4,5-Tetrahydrodipicolinate + Acetyl-CoA + H2O <=> N-Acetyl-L-2-amino-6-oxopimelate + CoA (R04364, EC 2.3.1.89). Catalysed by tetrahydrodipicolinate N-acetyltransferase: LCA12A_1034.
6. N-Acetyl-L-2-amino-6-oxopimelate => N6-Acetyl-LL-2,6-diaminoheptanedioate. N6-Acetyl-LL-2,6-diaminoheptanedioate + 2-Oxoglutarate <=> N-Acetyl-L-2-amino-6-oxopimelate + L-Glutamate (R04467, EC 2.6.1.-). Catalysed by aminotransferase: LCA12A_0007, LCA12A_0700.
7. N6-Acetyl-LL-2,6-diaminoheptanedioate => LL-2,6-Diaminoheptanedioate. N6-Acetyl-LL-2,6-diaminoheptanedioate + H2O <=> Acetate + LL-2,6-Diaminoheptanedioate (R02733, EC 3.5.1.47). Catalysed by N-acetyldiaminopimelate deacetylase: LCA12A_1033.
8. LL-2,6-Diaminoheptanedioate <=> meso-2,6-Diaminoheptanedioate (R02735, EC 5.1.1.7). Catalysed by diaminopimelate epimerase: LCA12A_1037.
9. meso-2,6-Diaminoheptanedioate => L-Lysine. meso-2,6-Diaminoheptanedioate <=> L-Lysine + CO2 (R00451, EC 4.1.1.20). Catalysed by diaminopimelate decarboxylase: LCA12A_1035.

Histidine biosynthesis, PRPP => histidine (module M00026, complete in this genome):
1. 5-Phospho-alpha-D-ribose 1-diphosphate => 1-(5-Phospho-D-ribosyl)-ATP. 1-(5-Phospho-D-ribosyl)-ATP + Diphosphate <=> ATP + 5-Phospho-alpha-D-ribose 1-diphosphate (R01071, EC 2.4.2.17). Catalysed by ATP phosphoribosyltransferase: LCA12A_1628; ATP phosphoribosyltransferase regulatory subunit: LCA12A_1629.
2. 1-(5-Phospho-D-ribosyl)-ATP => Phosphoribosyl-AMP. 1-(5-Phospho-D-ribosyl)-ATP + H2O <=> Phosphoribosyl-AMP + Diphosphate (R04035, EC 3.6.1.31). Catalysed by phosphoribosyl-ATP pyrophosphohydrolase: LCA12A_1621.
3. Phosphoribosyl-AMP => 5-(5-Phospho-D-ribosylaminoformimino)-1-(5-phosphoribosyl)-imidazole-4-carboxamide. Phosphoribosyl-AMP + H2O <=> 5-(5-Phospho-D-ribosylaminoformimino)-1-(5-phosphoribosyl)-imidazole-4-carboxamide (R04037, EC 3.5.4.19). Catalysed by phosphoribosyl-AMP cyclohydrolase: LCA12A_1622.
4. 5-(5-Phospho-D-ribosylaminoformimino)-1-(5-phosphoribosyl)-imidazole-4-carboxamide <=> N-(5'-Phospho-D-1'-ribulosylformimino)-5-amino-1-(5''-phospho-D-ribosyl)-4-imidazolecarboxamide (R04640, EC 5.3.1.16). Catalysed by phosphoribosylformimino-5-aminoimidazole carboxamide ribotide isomerase: LCA12A_1624.
5. N-(5'-Phospho-D-1'-ribulosylformimino)-5-amino-1-(5''-phospho-D-ribosyl)-4-imidazolecarboxamide => D-erythro-1-(Imidazol-4-yl)glycerol 3-phosphate. N-(5'-Phospho-D-1'-ribulosylformimino)-5-amino-1-(5''-phospho-D-ribosyl)-4-imidazolecarboxamide + L-Glutamine <=> D-erythro-1-(Imidazol-4-yl)glycerol 3-phosphate + 1-(5'-Phosphoribosyl)-5-amino-4-imidazolecarboxamide + L-Glutamate (R04558, EC 4.3.2.10). Catalysed by imidazole glycerol-phosphate synthase subunit HisF: LCA12A_1623; imidazole glycerol-phosphate synthase subunit HisH: LCA12A_1625.
6. D-erythro-1-(Imidazol-4-yl)glycerol 3-phosphate => 3-(Imidazol-4-yl)-2-oxopropyl phosphate. D-erythro-1-(Imidazol-4-yl)glycerol 3-phosphate <=> 3-(Imidazol-4-yl)-2-oxopropyl phosphate + H2O (R03457, EC 4.2.1.19). Catalysed by imidazoleglycerol-phosphate dehydratase: LCA12A_1626.
7. 3-(Imidazol-4-yl)-2-oxopropyl phosphate => L-Histidinol phosphate. L-Histidinol phosphate + 2-Oxoglutarate <=> 3-(Imidazol-4-yl)-2-oxopropyl phosphate + L-Glutamate (R03243, EC 2.6.1.9). Catalysed by histidinol-phosphate aminotransferase: LCA12A_1620, LCA12A_1630.
8. L-Histidinol phosphate => L-Histidinol. L-Histidinol phosphate + H2O <=> L-Histidinol + Orthophosphate (R03013, EC 3.1.3.15). Catalysed by histidinol-phosphatase (PHP family): LCA12A_1421.
9. L-Histidinol => L-Histidinal. L-Histidinol + NAD+ <=> L-Histidinal + NADH + H+ (R03012, EC 1.1.1.23). Catalysed by histidinol dehydrogenase: LCA12A_1627.
10. L-Histidinal => L-Histidine. L-Histidinal + H2O + NAD+ <=> L-Histidine + NADH + H+ (R01163, EC 1.1.1.23). Catalysed by histidinol dehydrogenase: LCA12A_1627.

Glycolysis, core module involving three-carbon compounds (module M00002, complete in this genome):
1. Glycerone phosphate <=> D-Glyceraldehyde 3-phosphate. D-Glyceraldehyde 3-phosphate <=> Glycerone phosphate (R01015, EC 5.3.1.1). Catalysed by triosephosphate isomerase (TIM): LCA12A_0387, LCA12A_2256.
2. D-Glyceraldehyde 3-phosphate <=> 3-Phospho-D-glyceroyl phosphate. D-Glyceraldehyde 3-phosphate + Orthophosphate + NAD+ <=> 3-Phospho-D-glyceroyl phosphate + NADH + H+ (R01061, EC 1.2.1.12). Catalysed by glyceraldehyde 3-phosphate dehydrogenase (phosphorylating): LCA12A_2254.
3. 3-Phospho-D-glyceroyl phosphate <=> 3-Phospho-D-glycerate. ATP + 3-Phospho-D-glycerate <=> ADP + 3-Phospho-D-glyceroyl phosphate (R01512, EC 2.7.2.3). Catalysed by phosphoglycerate kinase: LCA12A_2255.
4. 3-Phospho-D-glycerate <=> 2-Phospho-D-glycerate. 2-Phospho-D-glycerate <=> 3-Phospho-D-glycerate (R01518, EC 5.4.2.11). Catalysed by 2,3-bisphosphoglycerate-dependent phosphoglycerate mutase: LCA12A_0035, LCA12A_1860, LCA12A_2688.
5. 2-Phospho-D-glycerate <=> Phosphoenolpyruvate. 2-Phospho-D-glycerate <=> Phosphoenolpyruvate + H2O (R00658, EC 4.2.1.11). Catalysed by enolase 1/2/3: LCA12A_1940, LCA12A_2257.
6. Phosphoenolpyruvate => Pyruvate. ATP + Pyruvate <=> ADP + Phosphoenolpyruvate (R00200, EC 2.7.1.40). Catalysed by pyruvate kinase: LCA12A_1555.

Threonine biosynthesis, aspartate => homoserine => threonine (module M00018, complete in this genome):
1. L-Aspartate => 4-Phospho-L-aspartate. Reaction R00480 (LCA12A_0695, LCA12A_1036), as in step 1 of module M00525.
2. 4-Phospho-L-aspartate => L-Aspartate 4-semialdehyde. Reaction R02291 (LCA12A_1038), as in step 2 of module M00525.
3. L-Aspartate 4-semialdehyde => L-Homoserine. L-Homoserine + NAD+ <=> L-Aspartate 4-semialdehyde + NADH + H+ (R01773, EC 1.1.1.3). Catalysed by homoserine dehydrogenase: LCA12A_0694. Alternatively: L-Homoserine + NADP+ <=> L-Aspartate 4-semialdehyde + NADPH + H+ (R01775, EC 1.1.1.3). Catalysed by homoserine dehydrogenase: LCA12A_0694.
4. L-Homoserine => O-Phospho-L-homoserine. ATP + L-Homoserine <=> ADP + O-Phospho-L-homoserine (R01771, EC 2.7.1.39). Catalysed by homoserine kinase: LCA12A_0692.
5. O-Phospho-L-homoserine => L-Threonine. O-Phospho-L-homoserine + H2O <=> L-Threonine + Orthophosphate (R01466, EC 4.2.3.1). Catalysed by threonine synthase: LCA12A_0693.

Formaldehyde assimilation, ribulose monophosphate pathway (module M00345, complete in this genome):
1. D-Ribulose 5-phosphate + Formaldehyde <=> D-arabino-Hex-3-ulose 6-phosphate (R05338, EC 4.1.2.43). Catalysed by 3-hexulose-6-phosphate synthase: LCA12A_2395.
2. D-arabino-Hex-3-ulose 6-phosphate <=> D-Fructose 6-phosphate (R05339, EC 5.3.1.27). Catalysed by 6-phospho-3-hexuloisomerase: LCA12A_2396.
3. D-Fructose 6-phosphate <=> D-Fructose 1,6-bisphosphate. ATP + D-Fructose 6-phosphate <=> ADP + D-Fructose 1,6-bisphosphate (R00756, EC 2.7.1.11). Catalysed by 6-phosphofructokinase 1: LCA12A_1554.
4. D-Fructose 1,6-bisphosphate <=> D-Glyceraldehyde 3-phosphate. D-Fructose 1,6-bisphosphate <=> Glycerone phosphate + D-Glyceraldehyde 3-phosphate (R01068, EC 4.1.2.13). Catalysed by fructose-bisphosphate aldolase, class II: LCA12A_1110, LCA12A_2444, LCA12A_2585, LCA12A_2602.

Proline biosynthesis, glutamate => proline (module M00015, complete in this genome):
1. L-Glutamate => L-Glutamyl 5-phosphate. ATP + L-Glutamate <=> ADP + L-Glutamyl 5-phosphate (R00239, EC 2.7.2.11). Catalysed by glutamate 5-kinase: LCA12A_1870.
2. L-Glutamyl 5-phosphate => L-Glutamate 5-semialdehyde. L-Glutamate 5-semialdehyde + Orthophosphate + NADP+ <=> L-Glutamyl 5-phosphate + NADPH + H+ (R03313, EC 1.2.1.41). Catalysed by glutamate-5-semialdehyde dehydrogenase: LCA12A_1869.
3. L-Glutamate 5-semialdehyde => (S)-1-Pyrroline-5-carboxylate. L-Glutamate 5-semialdehyde <=> (S)-1-Pyrroline-5-carboxylate + H2O (R03314). Non-enzymatic.
4. (S)-1-Pyrroline-5-carboxylate => L-Proline. L-Proline + NADP+ <=> (S)-1-Pyrroline-5-carboxylate + NADPH + H+ (R01251, EC 1.5.1.2). Catalysed by pyrroline-5-carboxylate reductase: LCA12A_2140.

Cysteine biosynthesis, serine => cysteine (module M00021, complete in this genome):
1. L-Serine => O-Acetyl-L-serine. L-Serine + Acetyl-CoA <=> O-Acetyl-L-serine + CoA (R00586, EC 2.3.1.30). Catalysed by serine O-acetyltransferase: LCA12A_2481.
2. O-Acetyl-L-serine + Hydrogen sulfide => L-Cysteine. O-Acetyl-L-serine + Hydrogen sulfide <=> L-Cysteine + Acetate (R00897, EC 2.5.1.47). Catalysed by cysteine synthase: LCA12A_2482.

Methionine biosynthesis, aspartate => homoserine => methionine (module M00017, partly present):
1. L-Aspartate => 4-Phospho-L-aspartate. Reaction R00480 (LCA12A_0695, LCA12A_1036), as in step 1 of module M00525.
2. 4-Phospho-L-aspartate => L-Aspartate 4-semialdehyde. Reaction R02291 (LCA12A_1038), as in step 2 of module M00525.
3. L-Aspartate 4-semialdehyde => L-Homoserine. Reaction R01773 (LCA12A_0694), as in step 3 of module M00018. Alternatively: Reaction R01775 (LCA12A_0694), as in step 3 of module M00018.
4. L-Homoserine => O-Succinyl-L-homoserine. Reaction R01777. No gene is listed for this step.
5. O-Succinyl-L-homoserine => L-Cystathionine. Reaction R03260. No gene is listed for this step.
6. From the product of step 3: L-Homoserine => O-Phospho-L-homoserine. Reaction R01771 (LCA12A_0692), as in step 4 of module M00018.
7. O-Phospho-L-homoserine => L-Cystathionine. Reaction R13363. No gene is listed for this step.
8. L-Cystathionine => L-Homocysteine. L-Cystathionine + H2O <=> L-Homocysteine + Ammonia + Pyruvate (R01286, EC 4.4.1.13). Catalysed by cysteine-S-conjugate beta-lyase: LCA12A_2484; cysteine-S-conjugate beta-lyase: LCA12A_2183, LCA12A_2540.
9. L-Homocysteine => L-Methionine. 5-Methyltetrahydropteroyltri-L-glutamate + L-Homocysteine <=> Tetrahydropteroyltri-L-glutamate + L-Methionine (R04405, EC 2.1.1.14). Catalysed by 5-methyltetrahydropteroyltriglutamate--homocysteine methyltransferase: LCA12A_2622.

Tryptophan biosynthesis, chorismate => tryptophan (module M00023, partly present):
1. Chorismate => Anthranilate. Reaction R00985 or R00986. No gene is listed for this step.
2. Anthranilate => N-(5-Phospho-D-ribosyl)anthranilate. N-(5-Phospho-D-ribosyl)anthranilate + Diphosphate <=> Anthranilate + 5-Phospho-alpha-D-ribose 1-diphosphate (R01073, EC 2.4.2.18). Catalysed by anthranilate phosphoribosyltransferase: LCA12A_1023.
3. N-(5-Phospho-D-ribosyl)anthranilate <=> 1-(2-Carboxyphenylamino)-1-deoxy-D-ribulose 5-phosphate (R03509, EC 5.3.1.24). Catalysed by phosphoribosylanthranilate isomerase: LCA12A_1021.
4. 1-(2-Carboxyphenylamino)-1-deoxy-D-ribulose 5-phosphate => Indoleglycerol phosphate. 1-(2-Carboxyphenylamino)-1-deoxy-D-ribulose 5-phosphate <=> Indoleglycerol phosphate + CO2 + H2O (R03508, EC 4.1.1.48). Catalysed by indole-3-glycerol phosphate synthase: LCA12A_1022.
5. Indoleglycerol phosphate => L-Tryptophan. L-Serine + Indoleglycerol phosphate <=> L-Tryptophan + D-Glyceraldehyde 3-phosphate + H2O (R02722, EC 4.2.1.20). Catalysed by tryptophan synthase alpha chain: LCA12A_1019; tryptophan synthase beta chain: LCA12A_1020.

Cysteine biosynthesis, methionine => cysteine (module M00609, partly present):
1. L-Methionine => S-Adenosyl-L-methionine. Orthophosphate + Diphosphate + S-Adenosyl-L-methionine <=> ATP + L-Methionine + H2O (R00177, EC 2.5.1.6). Catalysed by S-adenosylmethionine synthetase: LCA12A_1202.
2. S-Adenosyl-L-methionine => S-Adenosyl-L-homocysteine. Reaction R10404. No gene is listed for this step.
3. S-Adenosyl-L-homocysteine => S-Ribosyl-L-homocysteine. S-Adenosyl-L-homocysteine + H2O <=> S-Ribosyl-L-homocysteine + Adenine (R00194, EC 3.2.2.9). Catalysed by adenosylhomocysteine nucleosidase: LCA12A_1491.
4. S-Ribosyl-L-homocysteine => L-Homocysteine. S-Ribosyl-L-homocysteine <=> (S)-4,5-Dihydroxypentane-2,3-dione + L-Homocysteine (R01291, EC 4.4.1.21). Catalysed by S-ribosylhomocysteine lyase: LCA12A_1790.
5. L-Homocysteine => L-Cystathionine. Reaction R10305. No gene is listed for this step.
6. L-Cystathionine => L-Cysteine. Reaction R01001. No gene is listed for this step.

Arginine biosynthesis, ornithine => arginine (module M00844, partly present):
1. Carbamoyl phosphate + L-Ornithine => L-Citrulline. Reaction R01398. No gene is listed for this step.
2. L-Citrulline + L-Aspartate => N-(L-Arginino)succinate. ATP + L-Citrulline + L-Aspartate <=> AMP + Diphosphate + N-(L-Arginino)succinate (R01954, EC 6.3.4.5). Catalysed by argininosuccinate synthase: LCA12A_0506.
3. N-(L-Arginino)succinate => L-Arginine + Fumarate. N-(L-Arginino)succinate <=> Fumarate + L-Arginine (R01086, EC 4.3.2.1). Catalysed by argininosuccinate lyase: LCA12A_0507.

Further reactions:
Pyruvate => (S)-2-Acetolactate. (S)-2-Acetolactate + CO2 <=> 2 Pyruvate (R00226, EC 2.2.1.6). Catalysed by acetolactate synthase I/II/III large subunit: LCA12A_2031.
3-Methyl-2-oxobutanoic acid <=> L-Valine. L-Valine + 2-Oxoglutarate <=> 3-Methyl-2-oxobutanoic acid + L-Glutamate (R01214, EC 2.6.1.42). Catalysed by branched-chain amino acid aminotransferase: LCA12A_1674.
2-Oxobutanoate => (S)-2-Aceto-2-hydroxybutanoate. Pyruvate + 2-Oxobutanoate <=> (S)-2-Aceto-2-hydroxybutanoate + CO2 (R08648, EC 2.2.1.6). Catalysed by acetolactate synthase I/II/III large subunit: LCA12A_2031.
(S)-3-Methyl-2-oxopentanoic acid <=> L-Isoleucine. L-Isoleucine + 2-Oxoglutarate <=> (S)-3-Methyl-2-oxopentanoic acid + L-Glutamate (R02199, EC 2.6.1.42). Catalysed by branched-chain amino acid aminotransferase: LCA12A_1674.
N-Succinyl-LL-2,6-diaminoheptanedioate => LL-2,6-Diaminoheptanedioate. N-Succinyl-LL-2,6-diaminoheptanedioate + H2O <=> Succinate + LL-2,6-Diaminoheptanedioate (R02734, EC 3.5.1.18). Catalysed by succinyl-diaminopimelate desuccinylase: LCA12A_0120, LCA12A_1391.
L-Threonine => 2-Oxobutanoate. L-Threonine <=> 2-Oxobutanoate + Ammonia (R00996, EC 4.3.1.19). Catalysed by threonine dehydratase: LCA12A_0716.
D-Xylulose 5-phosphate <=> D-Ribulose 5-phosphate. D-Ribulose 5-phosphate <=> D-Xylulose 5-phosphate (R01529, EC 5.1.3.1). Catalysed by ribulose-phosphate 3-epimerase: LCA12A_1262.
D-Ribulose 5-phosphate <=> D-Ribose 5-phosphate. D-Ribose 5-phosphate <=> D-Ribulose 5-phosphate (R01056, EC 5.3.1.6). Catalysed by ribose 5-phosphate isomerase A: LCA12A_0367, LCA12A_1838.
Chorismate <=> Prephenate (R01715, EC 5.4.99.5). Catalysed by chorismate mutase: LCA12A_2337.
Phenylpyruvate => L-Phenylalanine. L-Phenylalanine + 2-Oxoglutarate <=> Phenylpyruvate + L-Glutamate (R00694, EC 2.6.1.9). Catalysed by histidinol-phosphate aminotransferase: LCA12A_1620, LCA12A_1630.
3-(4-Hydroxyphenyl)pyruvate => L-Tyrosine. L-Tyrosine + 2-Oxoglutarate <=> 3-(4-Hydroxyphenyl)pyruvate + L-Glutamate (R00734, EC 2.6.1.9). Catalysed by histidinol-phosphate aminotransferase: LCA12A_1620, LCA12A_1630.
D-Ribose 5-phosphate => 5-Phospho-alpha-D-ribose 1-diphosphate. ATP + D-Ribose 5-phosphate <=> AMP + 5-Phospho-alpha-D-ribose 1-diphosphate (R01049, EC 2.7.6.1). Catalysed by ribose-phosphate pyrophosphokinase: LCA12A_0254, LCA12A_0591.
Pyruvate => Oxaloacetate. ATP + Pyruvate + HCO3- <=> ADP + Orthophosphate + Oxaloacetate (R00344, EC 6.4.1.1). Catalysed by pyruvate carboxylase: LCA12A_1516.
L-Aspartate => L-Alanine. L-Aspartate <=> L-Alanine + CO2 (R00397, EC 4.1.1.12). Catalysed by aspartate 4-decarboxylase: LCA12A_0440.
L-Aspartate => L-Asparagine. ATP + L-Aspartate + L-Glutamine + H2O <=> AMP + Diphosphate + L-Asparagine + L-Glutamate (R00578, EC 6.3.5.4). Catalysed by asparagine synthase (glutamine-hydrolysing): LCA12A_0704.
L-Glutamate => L-Glutamine. ATP + L-Glutamate + Ammonia <=> ADP + Orthophosphate + L-Glutamine (R00253, EC 6.3.1.2). Catalysed by glutamine synthetase: LCA12A_1231, LCA12A_2450.
L-Glutamine => L-Glutamate. 2 L-Glutamate + NADP+ <=> L-Glutamine + 2-Oxoglutarate + NADPH + H+ (R00114, EC 1.4.1.13). Catalysed by glutamate synthase (NADPH) large chain: LCA12A_0226; glutamate synthase (NADPH) small chain: LCA12A_0225.
Glycine <=> L-Serine. 5,10-Methylenetetrahydrofolate + Glycine + H2O <=> Tetrahydrofolate + L-Serine (R00945, EC 2.1.2.1). Catalysed by glycine hydroxymethyltransferase: LCA12A_1374.
L-Serine => Pyruvate. L-Serine <=> Pyruvate + Ammonia (R00220, EC 4.3.1.17, 4.3.1.19). Catalysed by L-serine dehydratase: LCA12A_1412, LCA12A_1413; threonine dehydratase: LCA12A_0716.
(S)-1-Pyrroline-5-carboxylate => L-Proline. L-Proline + NAD+ <=> (S)-1-Pyrroline-5-carboxylate + NADH + H+ (R01248, EC 1.5.1.2). Catalysed by pyrroline-5-carboxylate reductase: LCA12A_2140.
O-Phospho-L-serine => L-Cysteine. O-Phospho-L-serine + Hydrogen sulfide <=> L-Cysteine + Orthophosphate (R07274, EC 2.5.1.47). Catalysed by cysteine synthase: LCA12A_2482.
L-Histidinol => L-Histidine. L-Histidinol + 2 NAD+ + H2O <=> L-Histidine + 2 NADH + 2 H+ (R01158, EC 1.1.1.23). Catalysed by histidinol dehydrogenase: LCA12A_1627.
L-Leucine <=> 4-Methyl-2-oxopentanoate. L-Leucine + 2-Oxoglutarate <=> 4-Methyl-2-oxopentanoate + L-Glutamate (R01090, EC 2.6.1.42). Catalysed by branched-chain amino acid aminotransferase: LCA12A_1674.

Modules complete in this genome:
Cysteine biosynthesis, serine => cysteine (M00021)
Histidine biosynthesis, PRPP => histidine (M00026)
Formaldehyde assimilation, ribulose monophosphate pathway (M00345)
Glycolysis, core module involving three-carbon compounds (M00002)
PRPP biosynthesis, ribose-5P => PRPP (M00005)
Lysine biosynthesis, acetyl-DAP pathway, aspartate => lysine (M00525)
Proline biosynthesis, glutamate => proline (M00015)
Threonine biosynthesis, aspartate => homoserine => threonine (M00018)
Pentose phosphate pathway, archaea, fructose-6P => ribose-5P (M00580)
